KBase model GCF_000230555.1: Glyoxylate and dicarboxylate metabolism
Organism: Pelagibacterium halotolerans B2
9 reactions and 9 genes.
The model file names no subsystems; reactions are grouped by the subsystem or pathway that their identifiers have in BiGG, VMH, KEGG or MetaCyc, so a group may be only a fragment of its pathway.

1. isocitrate glyoxylate-lyase (succinate-forming) (rxn00336_c0), EC 4.1.3.1
   Isocitrate <=> Succinate + Glyoxalate  (cytosol)
   Genes: KKY_RS16475
   KEGG R00479

2. Glycolate:NADP+ oxidoreductase (rxn00324_c0), EC 1.1.1.26, 1.1.1.79
   NADP + Glycolate <=> NADPH + Glyoxalate + H+  (cytosol)
   Genes: KKY_RS16815
   KEGG R00465

3. Glycolate:NAD+ oxidoreductase (rxn00512_c0), EC 1.1.1.26, 1.1.1.29, 1.1.99.14
   NAD + Glycolate <=> NADH + Glyoxalate + H+  (cytosol)
   Genes: KKY_RS16815
   KEGG R00717

4. aldehyde dehydrogenase (glyoxylate, NAD) (rxn05734_c0)
   H2O + NAD + Glyoxalate <=> NADH + 2 H+ + Oxalate  (cytosol)
   Genes: KKY_RS12400 and KKY_RS00125

5. 4-hydroxy-2-oxoglutarate glyoxylate-lyase (pyruvate-forming) (rxn00328_c0), EC 4.1.3.16, 4.1.3.42
   4-Hydroxy-2-oxoglutarate <=> Pyruvate + Glyoxalate  (cytosol)
   Genes: KKY_RS13310
   KEGG R00470

6. hydrogen-peroxide:hydrogen-peroxide oxidoreductase (rxn00006_c0), EC 1.11.1.21, 1.11.1.6
   2 H2O2 => 2 H2O + O2  (cytosol)
   Genes: KKY_RS09760
   KEGG R00009

7. 10-Formyltetrahydrofolate amidohydrolase (rxn00691_c0), EC 3.5.1.10
   H2O + 10-Formyltetrahydrofolate => Formate + H+ + Tetrahydrofolate  (cytosol)
   Genes: KKY_RS11160
   KEGG R00944

8. Formate:NAD+ oxidoreductase (rxn00371_c0), EC 1.17.1.9, 1.2.1.2
   NAD + Formate => NADH + CO2  (cytosol)
   Genes: KKY_RS09800 or KKY_RS05045
   KEGG R00519

9. glycolaldehyde:NAD+ oxidoreductase (rxn00979_c0), EC 1.2.1.21
   H2O + NAD + Glycolaldehyde => NADH + 2 H+ + Glycolate  (cytosol)
   KEGG R01333